# Protein export - Propionibacterium freudenreichii subsp. freudenreichii DSM 20271
KEGG pathway pfre03060
Organism: Propionibacterium freudenreichii subsp. freudenreichii DSM 20271 (Prokaryotes > Bacteria > Actinomycetota > Propionibacterium)
Projected from a reference pathway through KEGG orthologs, so not all of it need apply to this organism.
Class: Genetic Information Processing > Folding, sorting and degradation

[Genes]
* RM25_0558: Protein translocase subunit SecY [K03076]
* RM25_0511: Preprotein translocase, SecE subunit [K03073]
* RM25_1430: Hypothetical protein [K03075]
* RM25_1024: Protein translocase subunit SecD [K03072]
* RM25_1025: Protein translocase subunit SecF [K03074]
* RM25_1023: Preprotein translocase, YajC subunit [K03210]
* RM25_2351: Membrane protein OxaA [K03217]
* RM25_1203: Protein translocase subunit SecA [K03070; EC 7.4.2.8]
* RM25_1359: Signal recognition particle protein [K03106; EC 3.6.5.4]
* RM25_1360: Signal recognition particle receptor FtsY [K03110]
* RM25_1910: Arsenical pump-driving ATPase [K01551; EC 7.3.2.7, 7.3.-.-]
* RM25_1288: Hypothetical protein [K03116]
* RM25_1532: Sec-independent protein translocase protein TatB [K03117]
* RM25_1287: Sec-independent protein translocase, TatC subunit [K03118]
* RM25_1348: Signal peptidase I [K03100; EC 3.4.21.89]
* RM25_1460: Signal peptidase II [K03101; EC 3.4.23.36]
